Terpenoid backbone biosynthesis in Lactiplantibacillus plantarum
Subsystem of Lactobacillus plantarum strain P86 (Tjmoutinho/Lactobacillus), a genome-scale metabolic model of Lactiplantibacillus plantarum. It holds 9 reactions and 12 genes.
The model file names no subsystems; reactions are grouped by the subsystem or pathway that their identifiers have in BiGG, VMH, KEGG or MetaCyc, so a group may be only a fragment of its pathway.

1. ATP:(R)-mevalonate 5-phosphotransferase, EC 2.7.1.36
   ATP + Mevalonic acid <=> ADP + H+ + 5-phosphomevalonate  (cytosol)
   Genes: 1590_._333_._peg_._1975 or (1590_._333_._peg_._2029 or 1590_._333_._peg_._775)

2. ATP:(R)-5-phosphomevalonate phosphotransferase, EC 2.7.4.2
   ATP + H+ + 5-phosphomevalonate <=> ADP + 5-diphosphomevalonate  (cytosol)
   Genes: 1590_._333_._peg_._1973

3. ATP:(R)-5-diphosphomevalonate carboxy-lyase (adding ATP; isopentenyl-diphosphate-forming), EC 4.1.1.33
   ATP + 5-diphosphomevalonate => ADP + Phosphate + CO2 + Isopentenyldiphosphate  (cytosol)
   Genes: 1590_._333_._peg_._1974

4. trans,trans-Farnesyl-diphosphate:isopentenyl-diphosphate farnesyltranstransferase, EC 2.5.1.29
   Isopentenyldiphosphate + Farnesyldiphosphate => PPi + H+ + Geranylgeranyl diphosphate  (cytosol)
   Genes: (1590_._333_._peg_._1889 or 1590_._333_._peg_._2925) or 1590_._333_._peg_._2924

5. Isopentenyl-diphosphate delta3-delta2-isomerase, EC 5.3.3.2
   Isopentenyldiphosphate <=> DMAPP  (cytosol)
   Genes: 1590_._333_._peg_._1972

6. Dimethylallyl-diphosphate:isopentenyl-diphosphate, EC 2.5.1.1
   Isopentenyldiphosphate + DMAPP => PPi + H+ + Geranyldiphosphate  (cytosol)
   Genes: 1590_._333_._peg_._989

7. Geranyl-diphosphate:isopentenyl-diphosphate geranyltrans-transferase, EC 2.5.1.10
   Isopentenyldiphosphate + Geranyldiphosphate => PPi + H+ + Farnesyldiphosphate  (cytosol)
   Genes: 1590_._333_._peg_._989 or 1590_._333_._peg_._989

8. Undecaprenyl diphosphate synthase, EC 2.5.1.31
   8 Isopentenyldiphosphate + Farnesyldiphosphate <=> 8 PPi + 8 H+ + Bactoprenyl diphosphate  (cytosol)
   Genes: 1590_._333_._peg_._1942

9. (R)-Mevalonate:NAD+ oxidoreductase (CoA-acetylating), EC 1.1.1.88
   2 NAD + CoA + Mevalonic acid <=> 2 NADH + 2 H+ + HMG-CoA  (cytosol)
   Genes: 1590_._333_._peg_._535